One subsystem of Lreu_LR13 (Lactobacillus_reuteri_MM41A_GEM), a genome-scale metabolic model of Limosilactobacillus reuteri: 6 reactions and 4 genes.
The model file names no subsystems; reactions are grouped by the subsystem or pathway that their identifiers have in BiGG, VMH, KEGG or MetaCyc, so a group may be only a fragment of its pathway.

1. UDP N acetylmuramoyl L alanyl D glutamate lysine synthetase alpha glutamate, EC 6.3.2.7
   ATP + L-Lysine + UDP-N-acetylmuramoyl-L-alanyl-D-glutamate -> ADP + 2 H+ + Phosphate + UDP-N-acetylmuramoyl-L-alanyl-D-glutamyl-L-lysine  (cytosol)
   Genes: DKZ24_07295

2. UDP N acetylmuramoyl L alanyl D glutamyl L lysyl D alanyl D alanine synthetase alpha glutamate, EC 6.3.2.10, 6.3.2.4
   D-Alanyl-D-alanine + ATP + UDP-N-acetylmuramoyl-L-alanyl-D-glutamyl-L-lysine -> ADP + Phosphate + UDP-N-acetylmuramoyl-L-alanyl-D-glutamyl-L-lysyl-D-alanyl-D-alanine  (cytosol)
   Genes: DKZ24_10655

3. Phospho N acetylmuramoyl pentapeptide transferase alpha glutamate, EC 2.7.8.13
   UDP-N-acetylmuramoyl-L-alanyl-D-glutamyl-L-lysyl-D-alanyl-D-alanine + Undecaprenyl phosphate -> Undecaprenyl-diphospho-N-acetylmuramoyl-L-alanyl-D-glutamyl-L-lysyl-D-alanyl-D-alanine + UMP  (cytosol)
   Genes: DKZ24_01680

4. UDP N acetylglucosamine N acetylmuramyl pentapeptide pyrophosphoryl undecaprenol N acetylglucosamine transferase, EC 2.4.1.227
   Undecaprenyl-diphospho-N-acetylmuramoyl-L-alanyl-D-glutamyl-L-lysyl-D-alanyl-D-alanine + UDP-N-acetyl-D-glucosamine -> H+ + Undecaprenyl-diphospho-N-acetylmuramoyl-(N-acetylglucosamine)-L-alanyl-D-glutamyl-L-lysyl-D-alanyl-D-alanine + UDP  (cytosol)
   Genes: DKZ24_01690

5. UDP-N-acetylmuramoyl-L-alanyl-D-glutamyl-L-lysyl-D-alanyl-D-alanine synthetase (gamma-glutamate), EC 6.3.2.10
   D-Alanyl-D-alanine + ATP + UDP-N-acetylmuramoyl-L-alanyl-gamma-D-glutamyl-L-lysine -> ADP + H+ + Phosphate + UDP-N-acetylmuramoyl-L-alanyl-gamma-D-glutamyl-L-lysyl-D-alanyl-D-alanine  (cytosol)
   Genes: DKZ24_10655

6. UDP N acetylmuramoyl L alanyl D glutamyl meso 2 6 diaminopimeloyl D alanyl D lactate synthetase
   D Alanyl D lactate [default] + ATP [cytosol] + UDP-N-acetylmuramoyl-L-alanyl-D-gamma-glutamyl-meso-2,6-diaminopimelate [cytosol] -> ADP [cytosol] + H+ [cytosol] + Phosphate [cytosol] + UDP N acetylmuramoyl L alanyl D glutamyl meso 2 6 diaminopimeloyl D alanyl D lactate [default]
   Genes: DKZ24_10655

Subsystem: Peptidoglycan Metabolism